One subsystem of P_copri_DSM18205 (cumbof/muODE), a genome-scale metabolic model of an organism or community that the file does not name: 44 reactions and 1 gene.

1. (3R)-3-Hydroxybutanoyl-[acyl-carrier-protein] hydro-lyase, EC 4.2.1.59
   (R)-3-Hydroxybutanoyl-[acyl-carrier protein] → H2O + But-2-enoyl-[acyl-carrier protein]  (cytosol)
   KEGG R04428; MetaNetX MNXR94886

2. 3-hydroxyacyl-[acyl-carrier-protein] dehydratase (n-C4:0), EC 4.2.1.59
   (R)-3-Hydroxyacyl-[acyl-carrier protein] ⇌ H2O + But-2-enoyl-[acyl-carrier protein]  (cytosol)

3. (3R)-3-Hydroxybutanoyl-[acyl-carrier-protein] hydro-lyase, EC 2.3.1.85, 2.3.1.86
   D-3-Hydroxyhexanoyl-[acp] ⇌ H2O + (2E)-Hexenoyl-[acp]  (cytosol)
   Genes: NZ_GG662012_1_178
   KEGG R04954; MetaNetX MNXR94887

4. (3R)-3-Hydroxypalmitoyl-[acyl-carrier-protein] hydro-lyase, EC 2.3.1.85, 2.3.1.86
   R-3-hydroxypalmitoyl-acyl-carrierprotein- ⇌ H2O + (2E)-Hexadecenoyl-[acp]  (cytosol)
   Genes: NZ_GG662012_1_178
   KEGG R04544; MetaNetX MNXR94881

5. (3R)-3-Hydroxybutanoyl-[acyl-carrier-protein] hydro-lyase, EC 2.3.1.85, 2.3.1.86
   (R)-3-Hydroxyoctanoyl-[acyl-carrier protein] → H2O + (2E)-Octenoyl-[acp]  (cytosol)
   Genes: NZ_GG662012_1_178
   KEGG R04537; MetaNetX MNXR94888

6. (3R)-3-Hydroxypalmitoyl-[acyl-carrier-protein] hydro-lyase, EC 2.3.1.85, 2.3.1.86
   HMA ⇌ H2O + (2E)-Tetradecenoyl-[acp]  (cytosol)
   Genes: NZ_GG662012_1_178
   KEGG R04568; MetaNetX MNXR94879

7. (3R)-3-Hydroxypalmitoyl-[acyl-carrier-protein]:NADP+ oxidoreductase, EC 1.1.1.100
   NADP + R-3-hydroxypalmitoyl-acyl-carrierprotein- ⇌ H+ + NADPH + 3-oxohexadecanoyl-acp  (cytosol)
   Genes: NZ_GG662012_1_178
   KEGG R04543; MetaNetX MNXR94946

8. (3R)-3-Hydroxyhexanoyl-[acyl-carrier-protein]:NADP+ oxidoreductase, EC 1.1.1.100
   NADP + D-3-Hydroxyhexanoyl-[acp] ⇌ H+ + NADPH + 3-Oxohexanoyl-[acp]  (cytosol)
   Genes: NZ_GG662012_1_178
   KEGG R04953; MetaNetX MNXR94952

9. (3R)-3-Hydroxydecanoyl-[acyl-carrier-protein]:NADP+ oxidoreductase, EC 1.1.1.100
   H+ + NADPH + 3-oxodecanoyl-acp → NADP + (R)-3-Hydroxydecanoyl-[acyl-carrier protein]  (cytosol)
   Genes: NZ_GG662012_1_178
   KEGG R04534; MetaNetX MNXR94941

10. (3R)-3-Hydroxybutanoyl-[acyl-carrier-protein] hydro-lyase, EC 2.3.1.85, 2.3.1.86
   (R)-3-Hydroxydecanoyl-[acyl-carrier protein] ⇌ H2O + (2E)-Decenoyl-[acp]  (cytosol)
   Genes: NZ_GG662012_1_178
   KEGG R04535; MetaNetX MNXR94876

11. (3R)-3-Hydroxybutanoyl-[acyl-carrier protein]:NADP+ oxidoreductase, EC 1.1.1.100
   NADP + (R)-3-Hydroxybutanoyl-[acyl-carrier protein] ⇌ H+ + NADPH + Acetoacetyl-ACP  (cytosol)
   Genes: NZ_GG662012_1_178
   KEGG R04533; MetaNetX MNXR94951

12. (3R)-3-Hydroxydodecanoyl-[acyl-carrier-protein]:NADP+ oxidoreductase, EC 1.1.1.100
   NADP + D-3-Hydroxydodecanoyl-[acp] ⇌ H+ + NADPH + 3-oxododecanoyl-acp  (cytosol)
   Genes: NZ_GG662012_1_178
   KEGG R04964; MetaNetX MNXR94942

13. (3R)-3-Hydroxyoctanoyl-[acyl-carrier-protein]:NADP+ oxidoreductase, EC 1.1.1.100
   NADP + (R)-3-Hydroxyoctanoyl-[acyl-carrier protein] ⇌ H+ + NADPH + 3-oxooctanoyl-acp  (cytosol)
   Genes: NZ_GG662012_1_178
   KEGG R04536; MetaNetX MNXR94953

14. (3R)-3-Hydroxytetradecanoyl-[acyl-carrier-protein]:NADP+ oxidoreductase, EC 1.1.1.100
   NADP + HMA ⇌ H+ + NADPH + 3-oxotetradecanoyl-acp  (cytosol)
   Genes: NZ_GG662012_1_178
   KEGG R04566; MetaNetX MNXR94944

15. 4-methyl-3-oxo-hexanoyl-ACP:NADP+ oxidoreductase, EC 1.1.1.100
   H+ + NADPH + 4-methyl-3-oxo-hexanoyl-ACP ⇌ NADP + 4-methyl-3-hydroxy-hexanoyl-ACP  (cytosol)
   Genes: NZ_GG662012_1_178

16. 6-methyl-3-oxo-octanoyl-ACP:NADP+ oxidoreductase, EC 1.1.1.100
   H+ + NADPH + 6-methyl-3-oxo-octanoyl-ACP ⇌ NADP + 6-methyl-3-hydroxy-octanoyl-ACP  (cytosol)
   Genes: NZ_GG662012_1_178

17. 8-methyl-3-oxo-decanoyl-ACP:NADP+ oxidoreductase, EC 1.1.1.100
   H+ + NADPH + 8-methyl-3-oxo-decanoyl-ACP ⇌ NADP + 8-methyl-3-hydroxy-decanoyl-ACP  (cytosol)
   Genes: NZ_GG662012_1_178

18. 10-methyl-3-oxo-dodecanoyl-ACP:NADP+ oxidoreductase, EC 1.1.1.100
   H+ + NADPH + 10-methyl-3-oxo-dodecanoyl-ACP ⇌ NADP + 10-methyl-3-hydroxy-dodecanoyl-ACP  (cytosol)
   Genes: NZ_GG662012_1_178

19. 12-methyl-3-oxo-tetra-decanoyl-ACP:NADP+ oxidoreductase, EC 1.1.1.100
   H+ + NADPH + 12-methyl-3-oxo-tetra-decanoyl-ACP ⇌ NADP + 12-methyl-3-hydroxy-tetra-decanoyl-ACP  (cytosol)
   Genes: NZ_GG662012_1_178

20. 14-methyl-3-oxo-hexa-decanoyl-ACP:NADP+ oxidoreductase, EC 1.1.1.100
   H+ + NADPH + 14-methyl-3-oxo-hexa-decanoyl-ACP ⇌ NADP + 14-methyl-3-hydroxy-hexa-decanoyl-ACP  (cytosol)
   Genes: NZ_GG662012_1_178

21. 5-methyl-3-oxo-hexanoyl-ACP:NADP+ oxidoreductase, EC 1.1.1.100
   H+ + NADPH + 5-methyl-3-oxo-hexanoyl-ACP ⇌ NADP + 5-methyl-3-hydroxy-hexanoyl-ACP  (cytosol)
   Genes: NZ_GG662012_1_178

22. 7-methyl-3-oxo-octanoyl-ACP:NADP+ oxidoreductase, EC 1.1.1.100
   H+ + NADPH + 7-methyl-3-oxo-octanoyl-ACP ⇌ NADP + 7-methyl-3-hydroxy-octanoyl-ACP  (cytosol)
   Genes: NZ_GG662012_1_178

23. 9-methyl-3-oxo-decanoyl-ACP:NADP+ oxidoreductase, EC 1.1.1.100
   H+ + NADPH + 9-methyl-3-oxo-decanoyl-ACP ⇌ NADP + 9-methyl-3-hydroxy-decanoyl-ACP  (cytosol)
   Genes: NZ_GG662012_1_178

24. 11-methyl-3-oxo-dodecanoyl-ACP:NADP+ oxidoreductase, EC 1.1.1.100
   H+ + NADPH + 11-methyl-3-oxo-dodecanoyl-ACP ⇌ NADP + 11-methyl-3-hydroxy-dodecanoyl-ACP  (cytosol)
   Genes: NZ_GG662012_1_178

25. 13-methyl-3-oxo-tetra-decanoyl-ACP:NADP+ oxidoreductase, EC 1.1.1.100
   H+ + NADPH + 13-methyl-3-oxo-tetra-decanoyl-ACP ⇌ NADP + 13-methyl-3-hydroxy-tetra-decanoyl-ACP  (cytosol)
   Genes: NZ_GG662012_1_178

26. 15-methyl-3-oxo-hexa-decanoyl-ACP:NADP+ oxidoreductase, EC 1.1.1.100
   H+ + NADPH + 15-methyl-3-oxo-hexa-decanoyl-ACP ⇌ NADP + 15-methyl-3-hydroxy-hexa-decanoyl-ACP  (cytosol)
   Genes: NZ_GG662012_1_178

27. 4-methyl-3-oxo-pentanoyl-ACP:NADP+ oxidoreductase, EC 1.1.1.100
   H+ + NADPH + 4-methyl-3-oxo-pentanoyl-ACP ⇌ NADP + 4-methyl-3-hydroxy-pentanoyl-ACP  (cytosol)
   Genes: NZ_GG662012_1_178

28. 6-methyl-3-oxo-heptanoyl-ACP:NADP+ oxidoreductase, EC 1.1.1.100
   H+ + NADPH + 6-methyl-3-oxo-heptanoyl-ACP ⇌ NADP + 6-methyl-3-hydroxy-heptanoyl-ACP  (cytosol)
   Genes: NZ_GG662012_1_178

29. 8-methyl-3-oxo-nonanoyl-ACP:NADP+ oxidoreductase, EC 1.1.1.100
   H+ + NADPH + 8-methyl-3-oxo-nonanoyl-ACP ⇌ NADP + 8-methyl-3-hydroxy-nonanoyl-ACP  (cytosol)
   Genes: NZ_GG662012_1_178

30. 10-methyl-3-oxo-undecanoyl-ACP:NADP+ oxidoreductase, EC 1.1.1.100
   H+ + NADPH + 10-methyl-3-oxo-undecanoyl-ACP ⇌ NADP + 10-methyl-3-hydroxy-undecanoyl-ACP  (cytosol)
   Genes: NZ_GG662012_1_178

31. 12-methyl-3-oxo-tridecanoyl-ACP:NADP+ oxidoreductase, EC 1.1.1.100
   H+ + NADPH + 12-methyl-3-oxo-tridecanoyl-ACP ⇌ NADP + 12-methyl-3-hydroxy-tridecanoyl-ACP  (cytosol)
   Genes: NZ_GG662012_1_178

32. 14-methyl-3-oxo-pentadecanoyl-ACP:NADP+ oxidoreductase, EC 1.1.1.100
   H+ + NADPH + 14-methyl-3-oxo-pentadecanoyl-ACP ⇌ NADP + 14-methyl-3-hydroxy-pentadecanoyl-ACP  (cytosol)
   Genes: NZ_GG662012_1_178

33. 3-Hydroxyoctodecanoyl-ACP:NADP+ oxidoreductase, EC 1.1.1.100
   H+ + NADPH + 3-Oxooctodecanoyl-ACP ⇌ NADP + 3-Hydroxyoctodecanoyl-ACP  (cytosol)
   Genes: NZ_GG662012_1_178

34. (3R)-3-Hydroxypalmitoyl-[acyl-carrier protein] hydro-lyase, EC 4.2.1.59
   R-3-hydroxypalmitoyl-acyl-carrierprotein- ⇌ H2O + 2-Hexadecenoyl-[acyl-carrier protein]  (cytosol)

35. 3-oxoacyl-[acyl-carrier-protein] reductase (n-C12:1), EC 1.1.1.100
   H+ + NADPH + 3-oxo-cis-dodec-5-enoyl-[acyl-carrier protein] ⇌ NADP + (R)-3-hydroxy-cis-dodec-5-enoyl-[acyl-carrier protein]  (cytosol)
   Genes: NZ_GG662012_1_178

36. 3-hydroxyacyl-[acyl-carrier-protein] dehydratase (n-C12:1), EC 4.2.1.59
   (R)-3-hydroxy-cis-dodec-5-enoyl-[acyl-carrier protein] → H2O + trans-3-cis-5-dodecenoyl-[acyl-carrier protein]  (cytosol)

37. 3-oxoacyl-[acyl-carrier-protein] reductase (n-C14:1), EC 1.1.1.100
   H+ + NADPH + 3-oxo-cis-myristol-7-eoyl-[acyl-carrier protein] ⇌ NADP + (R)-3-hydroxy-cis-myristol-7-eoyl-[acyl-carrier protein]  (cytosol)
   Genes: NZ_GG662012_1_178

38. 3-hydroxyacyl-[acyl-carrier-protein] dehydratase (n-C14:1), EC 4.2.1.59
   (R)-3-hydroxy-cis-myristol-7-eoyl-[acyl-carrier protein] → H2O + trans-3-cis-7-myristoleoyl-[acyl-carrier protein]  (cytosol)

39. 3-oxoacyl-[acyl-carrier-protein] reductase (n-C16:1), EC 1.1.1.100
   H+ + NADPH + 3-oxo-cis-palm-9-eoyl-[acyl-carrier protein] ⇌ NADP + (R)-3-hydroxy-cis-palm-9-eoyl-[acyl-carrier protein]  (cytosol)
   Genes: NZ_GG662012_1_178

40. 3-hydroxyacyl-[acyl-carrier-protein] dehydratase (n-C16:1), EC 4.2.1.59
   (R)-3-hydroxy-cis-palm-9-eoyl-[acyl-carrier protein] → H2O + trans-3-cis-9-palmitoleoyl-[acyl-carrier protein]  (cytosol)

41. 3-oxoacyl-[acyl-carrier-protein] reductase (n-C18:0), EC 1.1.1.100
   H+ + NADPH + 3-Oxooctadecanoyl-[acyl-carrier protein] ⇌ NADP + R-3-Hydroxyoctadecanoyl-acyl-carrierprotein-  (cytosol)
   Genes: NZ_GG662012_1_178

42. 3-hydroxyacyl-[acyl-carrier-protein] dehydratase (n-C18:0), EC 4.2.1.59
   R-3-Hydroxyoctadecanoyl-acyl-carrierprotein- → H2O + trans-octadec-2-enoyl-[acyl-carrier protein]  (cytosol)
   KEGG R07764; MetaNetX MNXR94883

43. 3-oxoacyl-[acyl-carrier-protein] reductase (n-C18:1), EC 1.1.1.100
   H+ + NADPH + 3-oxo-cis-vacc-11-enoyl-[acyl-carrier protein] ⇌ NADP + (R)-3-hydroxy-cis-vacc-11-enoyl-[acyl-carrier protein]  (cytosol)
   Genes: NZ_GG662012_1_178

44. 3-hydroxyacyl-[acyl-carrier-protein] dehydratase (n-C18:1), EC 4.2.1.59
   (R)-3-hydroxy-cis-vacc-11-enoyl-[acyl-carrier protein] → H2O + trans-3-cis-11-vacceoyl-[acyl-carrier protein]  (cytosol)

Subsystem: PWY-8427